One subsystem of bin49.fa_assembly.RAST.mdl (vicru93/Community-scale-metabolic-modelling-in-AD), a genome-scale metabolic model of an organism or community that the file does not name: 8 reactions and 18 genes.
The model file names no subsystems; reactions are grouped by the subsystem or pathway that their identifiers have in BiGG, VMH, KEGG or MetaCyc, so a group may be only a fragment of its pathway.

1. Lactose galactohydrolase, EC 3.2.1.108, 3.2.1.23
   H2O + LACT <-> D-Glucose + Galactose  (cytosol)
   Genes: bin49.fa_assembly.RAST.CDS.678_mRNA and bin49.fa_assembly.RAST.CDS.678

2. Maltodextrin glucosidase (maltotetraose)
   H2O + Maltotetraose <-> D-Glucose + Amylotriose  (cytosol)
   Genes: bin49.fa_assembly.RAST.CDS.629_mRNA and bin49.fa_assembly.RAST.CDS.629

3. Maltodextrin glucosidase (maltoheptaose)
   H2O + Maltoheptaose <-> D-Glucose + Maltohexaose  (cytosol)
   Genes: bin49.fa_assembly.RAST.CDS.629_mRNA and bin49.fa_assembly.RAST.CDS.629

4. Amylomaltase (maltohexaose), EC 2.4.1.25
   Maltose + Maltohexaose <-> D-Glucose + Maltoheptaose  (cytosol)
   Genes: bin49.fa_assembly.RAST.CDS.2209 and bin49.fa_assembly.RAST.CDS.2209_mRNA

5. Maltodextrin phosphorylase (maltohexaose)
   Phosphate + Maltohexaose <-> Glucose-1-phosphate + Maltopentaose  (cytosol)
   Genes: bin49.fa_assembly.RAST.CDS.1827_mRNA and bin49.fa_assembly.RAST.CDS.150 and bin49.fa_assembly.RAST.CDS.1827 and bin49.fa_assembly.RAST.CDS.150_mRNA and bin49.fa_assembly.RAST.CDS.2887 and bin49.fa_assembly.RAST.CDS.714 and bin49.fa_assembly.RAST.CDS.2887_mRNA and bin49.fa_assembly.RAST.CDS.714_mRNA

6. Maltodextrin phosphorylase (maltopentaose)
   Phosphate + Maltopentaose <-> Glucose-1-phosphate + Maltotetraose  (cytosol)
   Genes: bin49.fa_assembly.RAST.CDS.1827_mRNA and bin49.fa_assembly.RAST.CDS.150 and bin49.fa_assembly.RAST.CDS.1827 and bin49.fa_assembly.RAST.CDS.150_mRNA and bin49.fa_assembly.RAST.CDS.2887 and bin49.fa_assembly.RAST.CDS.714 and bin49.fa_assembly.RAST.CDS.2887_mRNA and bin49.fa_assembly.RAST.CDS.714_mRNA

7. ATP:D-fructose 6-phosphotransferase, EC 2.7.1.1, 2.7.1.4
   ATP + D-Fructose -> ADP + H+ + D-fructose-6-phosphate  (cytosol)
   Genes: bin49.fa_assembly.RAST.CDS.2514 and bin49.fa_assembly.RAST.CDS.2514_mRNA

8. D-mannose-6-phosphate aldose-ketose-isomerase, EC 5.3.1.8
   D-mannose-6-phosphate <-> D-fructose-6-phosphate  (cytosol)
   Genes: bin49.fa_assembly.RAST.CDS.371 and bin49.fa_assembly.RAST.CDS.371_mRNA

Genes: bin49.fa_assembly.RAST.CDS.678_mRNA, bin49.fa_assembly.RAST.CDS.678, bin49.fa_assembly.RAST.CDS.1827_mRNA, bin49.fa_assembly.RAST.CDS.150, bin49.fa_assembly.RAST.CDS.1827, bin49.fa_assembly.RAST.CDS.150_mRNA, bin49.fa_assembly.RAST.CDS.2887, bin49.fa_assembly.RAST.CDS.714, bin49.fa_assembly.RAST.CDS.2887_mRNA, bin49.fa_assembly.RAST.CDS.714_mRNA, bin49.fa_assembly.RAST.CDS.2514, bin49.fa_assembly.RAST.CDS.2514_mRNA, bin49.fa_assembly.RAST.CDS.629_mRNA, bin49.fa_assembly.RAST.CDS.629, bin49.fa_assembly.RAST.CDS.371, bin49.fa_assembly.RAST.CDS.371_mRNA, bin49.fa_assembly.RAST.CDS.2209, bin49.fa_assembly.RAST.CDS.2209_mRNA

Subsystem: Alternate Carbon Metabolism